A KEGG organism pathway
Organism: Leminorella richardii (Prokaryotes > Bacteria > Enterobacteria > Leminorella)
Derived from the reference map by orthology, which does not show that the pathway is active here.

Reaction sequence 1:
(1) Pyruvate => (S)-2-Acetolactate. (S)-2-Acetolactate + CO2 <=> 2 Pyruvate (R00226, EC 2.2.1.6). Catalysed by acetolactate synthase I/II/III large subunit: ilvB (NCTC12151_01792), ilvI (NCTC12151_02624), ilvG (NCTC12151_03609); acetolactate synthase I/III small subunit: ilvN (NCTC12151_01791), ilvH (NCTC12151_02623); acetolactate synthase II small subunit: ilvM (NCTC12151_03608).
(2) (S)-2-Acetolactate <=> 3-Hydroxy-3-methyl-2-oxobutanoic acid (R05071, EC 1.1.1.86). Catalysed by ketol-acid reductoisomerase: ilvC (NCTC12151_03602).
(3) 3-Hydroxy-3-methyl-2-oxobutanoic acid => (R)-2,3-Dihydroxy-3-methylbutanoate. (R)-2,3-Dihydroxy-3-methylbutanoate + NADP+ <=> 3-Hydroxy-3-methyl-2-oxobutanoic acid + NADPH + H+ (R04440, EC 1.1.1.86). Catalysed by ketol-acid reductoisomerase: ilvC.
* Alternative to steps 2-3: (S)-2-Acetolactate => (R)-2,3-Dihydroxy-3-methylbutanoate. (R)-2,3-Dihydroxy-3-methylbutanoate + NADP+ <=> (S)-2-Acetolactate + NADPH + H+ (R04439, EC 1.1.1.86). Catalysed by ketol-acid reductoisomerase: ilvC.
(4) (R)-2,3-Dihydroxy-3-methylbutanoate => 3-Methyl-2-oxobutanoic acid. (R)-2,3-Dihydroxy-3-methylbutanoate <=> 3-Methyl-2-oxobutanoic acid + H2O (R04441, EC 4.2.1.9). Catalysed by dihydroxy-acid dehydratase: ilvD_1 (NCTC12151_02134), ilvD_3 (NCTC12151_03606).
(5) 3-Methyl-2-oxobutanoic acid <=> L-Valine. L-Valine + 2-Oxoglutarate <=> 3-Methyl-2-oxobutanoic acid + L-Glutamate (R01214, EC 2.6.1.42). Catalysed by branched-chain amino acid aminotransferase: ilvE (NCTC12151_03607).
(6) New starting compound: 2-Oxobutanoate => (S)-2-Aceto-2-hydroxybutanoate. Pyruvate + 2-Oxobutanoate <=> (S)-2-Aceto-2-hydroxybutanoate + CO2 (R08648, EC 2.2.1.6). Catalysed by acetolactate synthase I/II/III large subunit: ilvB, ilvI, ilvG; acetolactate synthase I/III small subunit: ilvN, ilvH; acetolactate synthase II small subunit: ilvM.
(7) (S)-2-Aceto-2-hydroxybutanoate <=> (R)-3-Hydroxy-3-methyl-2-oxopentanoate (R05069, EC 1.1.1.86). Catalysed by ketol-acid reductoisomerase: ilvC.
(8) (R)-3-Hydroxy-3-methyl-2-oxopentanoate => (R)-2,3-Dihydroxy-3-methylpentanoate. (R)-2,3-Dihydroxy-3-methylpentanoate + NADP+ <=> (R)-3-Hydroxy-3-methyl-2-oxopentanoate + NADPH + H+ (R05068, EC 1.1.1.86). Catalysed by ketol-acid reductoisomerase: ilvC.
(9) (R)-2,3-Dihydroxy-3-methylpentanoate => (S)-3-Methyl-2-oxopentanoic acid. (R)-2,3-Dihydroxy-3-methylpentanoate <=> (S)-3-Methyl-2-oxopentanoic acid + H2O (R05070, EC 4.2.1.9). Catalysed by dihydroxy-acid dehydratase: ilvD_1, ilvD_3.
(10) (S)-3-Methyl-2-oxopentanoic acid <=> L-Isoleucine. L-Isoleucine + 2-Oxoglutarate <=> (S)-3-Methyl-2-oxopentanoic acid + L-Glutamate (R02199, EC 2.6.1.42). Catalysed by branched-chain amino acid aminotransferase: ilvE.

Reaction sequence 2:
(1) L-Aspartate => 4-Phospho-L-aspartate. ATP + L-Aspartate <=> ADP + 4-Phospho-L-aspartate (R00480, EC 2.7.2.4). Catalysed by aspartate kinase: lysC (NCTC12151_00430); bifunctional aspartokinase / homoserine dehydrogenase 1: thrA (NCTC12151_02686); bifunctional aspartokinase / homoserine dehydrogenase 2: metL (NCTC12151_00109).
(2) 4-Phospho-L-aspartate => L-Aspartate 4-semialdehyde. L-Aspartate 4-semialdehyde + Orthophosphate + NADP+ <=> 4-Phospho-L-aspartate + NADPH + H+ (R02291, EC 1.2.1.11). Catalysed by aspartate-semialdehyde dehydrogenase: asd (NCTC12151_00206).
(3) L-Aspartate 4-semialdehyde => (2S,4S)-4-Hydroxy-2,3,4,5-tetrahydrodipicolinate. L-Aspartate 4-semialdehyde + Pyruvate <=> (2S,4S)-4-Hydroxy-2,3,4,5-tetrahydrodipicolinate + H2O (R10147, EC 4.3.3.7). Catalysed by 4-hydroxy-tetrahydrodipicolinate synthase: dapA_1 (NCTC12151_00982), dapA_2 (NCTC12151_02025), dapA_3 (NCTC12151_03444).
(4) (2S,4S)-4-Hydroxy-2,3,4,5-tetrahydrodipicolinate => 2,3,4,5-Tetrahydrodipicolinate. 2,3,4,5-Tetrahydrodipicolinate + NAD+ + H2O <=> (2S,4S)-4-Hydroxy-2,3,4,5-tetrahydrodipicolinate + NADH + H+ (R04198, EC 1.17.1.8). Catalysed by 4-hydroxy-tetrahydrodipicolinate reductase: dapB (NCTC12151_02658). Alternatively: 2,3,4,5-Tetrahydrodipicolinate + NADP+ + H2O <=> (2S,4S)-4-Hydroxy-2,3,4,5-tetrahydrodipicolinate + NADPH + H+ (R04199, EC 1.17.1.8). Catalysed by 4-hydroxy-tetrahydrodipicolinate reductase: dapB.
(5) 2,3,4,5-Tetrahydrodipicolinate => N-Succinyl-2-L-amino-6-oxoheptanedioate. Succinyl-CoA + 2,3,4,5-Tetrahydrodipicolinate + H2O <=> CoA + N-Succinyl-2-L-amino-6-oxoheptanedioate (R04365, EC 2.3.1.117). Catalysed by 2,3,4,5-tetrahydropyridine-2,6-dicarboxylate N-succinyltransferase: dapD (NCTC12151_00707).
(6) N-Succinyl-2-L-amino-6-oxoheptanedioate => N-Succinyl-LL-2,6-diaminoheptanedioate. N-Succinyl-LL-2,6-diaminoheptanedioate + 2-Oxoglutarate <=> N-Succinyl-2-L-amino-6-oxoheptanedioate + L-Glutamate (R04475, EC 2.6.1.17). Catalysed by acetylornithine/N-succinyldiaminopimelate aminotransferase: argD (NCTC12151_00331).
(7) N-Succinyl-LL-2,6-diaminoheptanedioate => LL-2,6-Diaminoheptanedioate. N-Succinyl-LL-2,6-diaminoheptanedioate + H2O <=> Succinate + LL-2,6-Diaminoheptanedioate (R02734, EC 3.5.1.18). Catalysed by succinyl-diaminopimelate desuccinylase: dapE (NCTC12151_00992).
(8) LL-2,6-Diaminoheptanedioate <=> meso-2,6-Diaminoheptanedioate (R02735, EC 5.1.1.7). Catalysed by diaminopimelate epimerase: dapF (NCTC12151_03564).
(9) meso-2,6-Diaminoheptanedioate => L-Lysine. meso-2,6-Diaminoheptanedioate <=> L-Lysine + CO2 (R00451, EC 4.1.1.20). Catalysed by diaminopimelate decarboxylase: lysA (NCTC12151_03565).

Reaction sequence 3 (genes listed for only part of it):
(1) L-Aspartate => 4-Phospho-L-aspartate. Reaction R00480 (lysC, thrA, metL), as in step 1 of reaction sequence 2.
(2) 4-Phospho-L-aspartate => L-Aspartate 4-semialdehyde. Reaction R02291 (asd), as in step 2 of reaction sequence 2.
(3) L-Aspartate 4-semialdehyde => L-Homoserine. L-Homoserine + NAD+ <=> L-Aspartate 4-semialdehyde + NADH + H+ (R01773, EC 1.1.1.3). Catalysed by bifunctional aspartokinase / homoserine dehydrogenase 1: thrA; bifunctional aspartokinase / homoserine dehydrogenase 2: metL. Alternatively: L-Homoserine + NADP+ <=> L-Aspartate 4-semialdehyde + NADPH + H+ (R01775, EC 1.1.1.3). Catalysed by bifunctional aspartokinase / homoserine dehydrogenase 1: thrA; bifunctional aspartokinase / homoserine dehydrogenase 2: metL.
(4) L-Homoserine => O-Succinyl-L-homoserine. Succinyl-CoA + L-Homoserine <=> CoA + O-Succinyl-L-homoserine (R01777, EC 2.3.1.46). Catalysed by homoserine O-succinyltransferase/O-acetyltransferase: metA (NCTC12151_00426).
(5) O-Succinyl-L-homoserine => L-Cystathionine. O-Succinyl-L-homoserine + L-Cysteine <=> L-Cystathionine + Succinate (R03260, EC 2.5.1.48). Catalysed by cystathionine gamma-synthase: metB (NCTC12151_00108).
(6) From the product of step 3: L-Homoserine => O-Phospho-L-homoserine. ATP + L-Homoserine <=> ADP + O-Phospho-L-homoserine (R01771, EC 2.7.1.39). Catalysed by homoserine kinase: thrB (NCTC12151_02685).
(7) O-Phospho-L-homoserine => L-Cystathionine. Reaction R13363. No gene is listed for this step.
(8) L-Cystathionine => L-Homocysteine. L-Cystathionine + H2O <=> L-Homocysteine + Ammonia + Pyruvate (R01286, EC 4.4.1.13). Catalysed by cysteine-S-conjugate beta-lyase: metC_1 (NCTC12151_00083), metC_2 (NCTC12151_01248); cysteine-S-conjugate beta-lyase: patB (NCTC12151_02014).
(9) L-Homocysteine => L-Methionine. 5-Methyltetrahydrofolate + L-Homocysteine <=> Tetrahydrofolate + L-Methionine (R00946, EC 2.1.1.13). Catalysed by 5-methyltetrahydrofolate--homocysteine methyltransferase: metH (NCTC12151_00427). Alternatively: 5-Methyltetrahydropteroyltri-L-glutamate + L-Homocysteine <=> Tetrahydropteroyltri-L-glutamate + L-Methionine (R04405, EC 2.1.1.14). Catalysed by 5-methyltetrahydropteroyltriglutamate--homocysteine methyltransferase: metE (NCTC12151_03544).

Reaction sequence 4:
(1) 5-Phospho-alpha-D-ribose 1-diphosphate => 1-(5-Phospho-D-ribosyl)-ATP. 1-(5-Phospho-D-ribosyl)-ATP + Diphosphate <=> ATP + 5-Phospho-alpha-D-ribose 1-diphosphate (R01071, EC 2.4.2.17). Catalysed by ATP phosphoribosyltransferase: hisG (NCTC12151_01571).
(2) 1-(5-Phospho-D-ribosyl)-ATP => Phosphoribosyl-AMP. 1-(5-Phospho-D-ribosyl)-ATP + H2O <=> Phosphoribosyl-AMP + Diphosphate (R04035, EC 3.6.1.31). Catalysed by phosphoribosyl-AMP cyclohydrolase / phosphoribosyl-ATP pyrophosphohydrolase: hisE (NCTC12151_01564).
(3) Phosphoribosyl-AMP => 5-(5-Phospho-D-ribosylaminoformimino)-1-(5-phosphoribosyl)-imidazole-4-carboxamide. Phosphoribosyl-AMP + H2O <=> 5-(5-Phospho-D-ribosylaminoformimino)-1-(5-phosphoribosyl)-imidazole-4-carboxamide (R04037, EC 3.5.4.19). Catalysed by phosphoribosyl-AMP cyclohydrolase / phosphoribosyl-ATP pyrophosphohydrolase: hisE.
(4) 5-(5-Phospho-D-ribosylaminoformimino)-1-(5-phosphoribosyl)-imidazole-4-carboxamide <=> N-(5'-Phospho-D-1'-ribulosylformimino)-5-amino-1-(5''-phospho-D-ribosyl)-4-imidazolecarboxamide (R04640, EC 5.3.1.16). Catalysed by phosphoribosylformimino-5-aminoimidazole carboxamide ribotide isomerase: hisA (NCTC12151_01566).
(5) N-(5'-Phospho-D-1'-ribulosylformimino)-5-amino-1-(5''-phospho-D-ribosyl)-4-imidazolecarboxamide => D-erythro-1-(Imidazol-4-yl)glycerol 3-phosphate. N-(5'-Phospho-D-1'-ribulosylformimino)-5-amino-1-(5''-phospho-D-ribosyl)-4-imidazolecarboxamide + L-Glutamine <=> D-erythro-1-(Imidazol-4-yl)glycerol 3-phosphate + 1-(5'-Phosphoribosyl)-5-amino-4-imidazolecarboxamide + L-Glutamate (R04558, EC 4.3.2.10). Catalysed by imidazole glycerol-phosphate synthase subunit HisF: hisF (NCTC12151_01565); imidazole glycerol-phosphate synthase subunit HisH: hisH (NCTC12151_01567).
(6) D-erythro-1-(Imidazol-4-yl)glycerol 3-phosphate => 3-(Imidazol-4-yl)-2-oxopropyl phosphate. D-erythro-1-(Imidazol-4-yl)glycerol 3-phosphate <=> 3-(Imidazol-4-yl)-2-oxopropyl phosphate + H2O (R03457, EC 4.2.1.19). Catalysed by imidazoleglycerol-phosphate dehydratase / histidinol-phosphatase: hisB (NCTC12151_01568).
(7) 3-(Imidazol-4-yl)-2-oxopropyl phosphate => L-Histidinol phosphate. L-Histidinol phosphate + 2-Oxoglutarate <=> 3-(Imidazol-4-yl)-2-oxopropyl phosphate + L-Glutamate (R03243, EC 2.6.1.9). Catalysed by histidinol-phosphate aminotransferase: hisC2 (NCTC12151_01072), hisC (NCTC12151_01569).
(8) L-Histidinol phosphate => L-Histidinol. L-Histidinol phosphate + H2O <=> L-Histidinol + Orthophosphate (R03013, EC 3.1.3.15). Catalysed by imidazoleglycerol-phosphate dehydratase / histidinol-phosphatase: hisB.
(9) L-Histidinol => L-Histidinal. L-Histidinol + NAD+ <=> L-Histidinal + NADH + H+ (R03012, EC 1.1.1.23). Catalysed by histidinol dehydrogenase: hisD (NCTC12151_01570).
(10) L-Histidinal => L-Histidine. L-Histidinal + H2O + NAD+ <=> L-Histidine + NADH + H+ (R01163, EC 1.1.1.23). Catalysed by histidinol dehydrogenase: hisD.

Reaction sequence 5:
(1) Phosphoenolpyruvate + D-Erythrose 4-phosphate => 2-Dehydro-3-deoxy-D-arabino-heptonate 7-phosphate. Phosphoenolpyruvate + D-Erythrose 4-phosphate + H2O <=> 2-Dehydro-3-deoxy-D-arabino-heptonate 7-phosphate + Orthophosphate (R01826, EC 2.5.1.54). Catalysed by 3-deoxy-7-phosphoheptulonate synthase: aroF (NCTC12151_00922), aroG_1 (NCTC12151_01720), aroG_2 (NCTC12151_02168).
(2) 2-Dehydro-3-deoxy-D-arabino-heptonate 7-phosphate => 3-Dehydroquinate. 2-Dehydro-3-deoxy-D-arabino-heptonate 7-phosphate <=> 3-Dehydroquinate + Orthophosphate (R03083, EC 4.2.3.4). Catalysed by 3-dehydroquinate synthase: aroB (NCTC12151_00268).
(3) 3-Dehydroquinate => 3-Dehydroshikimate. 3-Dehydroquinate <=> 3-Dehydroshikimate + H2O (R03084, EC 4.2.1.10). Catalysed by 3-dehydroquinate dehydratase II: aroQ (NCTC12151_02961).
(4) 3-Dehydroshikimate => Shikimate. Shikimate + NADP+ <=> 3-Dehydroshikimate + NADPH + H+ (R02413, EC 1.1.1.25). Catalysed by shikimate dehydrogenase: aroE (NCTC12151_00397).
(5) Shikimate => Shikimate 3-phosphate. ATP + Shikimate <=> ADP + Shikimate 3-phosphate (R02412, EC 2.7.1.71). Catalysed by shikimate kinase: aroK (NCTC12151_00267).
(6) Shikimate 3-phosphate => 5-O-(1-Carboxyvinyl)-3-phosphoshikimate. Phosphoenolpyruvate + Shikimate 3-phosphate <=> Orthophosphate + 5-O-(1-Carboxyvinyl)-3-phosphoshikimate (R03460, EC 2.5.1.19). Catalysed by 3-phosphoshikimate 1-carboxyvinyltransferase: aroA (NCTC12151_01420).
(7) 5-O-(1-Carboxyvinyl)-3-phosphoshikimate => Chorismate. 5-O-(1-Carboxyvinyl)-3-phosphoshikimate <=> Chorismate + Orthophosphate (R01714, EC 4.2.3.5). Catalysed by chorismate synthase: aroC (NCTC12151_01155).

Reaction sequence 6:
(1) Chorismate => Anthranilate. Chorismate + Ammonia <=> Anthranilate + Pyruvate + H2O (R00985, EC 4.1.3.27). Catalysed by anthranilate synthase component I: trpE (NCTC12151_01933); anthranilate synthase component II: trpG (NCTC12151_01934). Alternatively: Chorismate + L-Glutamine <=> Anthranilate + Pyruvate + L-Glutamate (R00986, EC 4.1.3.27). Catalysed by anthranilate synthase component I: trpE; anthranilate synthase component II: trpG.
(2) Anthranilate => N-(5-Phospho-D-ribosyl)anthranilate. N-(5-Phospho-D-ribosyl)anthranilate + Diphosphate <=> Anthranilate + 5-Phospho-alpha-D-ribose 1-diphosphate (R01073, EC 2.4.2.18). Catalysed by anthranilate phosphoribosyltransferase: trpD (NCTC12151_01936).
(3) N-(5-Phospho-D-ribosyl)anthranilate <=> 1-(2-Carboxyphenylamino)-1-deoxy-D-ribulose 5-phosphate (R03509, EC 5.3.1.24). Catalysed by indole-3-glycerol phosphate synthase / phosphoribosylanthranilate isomerase: trpC (NCTC12151_01937).
(4) 1-(2-Carboxyphenylamino)-1-deoxy-D-ribulose 5-phosphate => Indoleglycerol phosphate. 1-(2-Carboxyphenylamino)-1-deoxy-D-ribulose 5-phosphate <=> Indoleglycerol phosphate + CO2 + H2O (R03508, EC 4.1.1.48). Catalysed by indole-3-glycerol phosphate synthase / phosphoribosylanthranilate isomerase: trpC.
(5) Indoleglycerol phosphate => L-Tryptophan. L-Serine + Indoleglycerol phosphate <=> L-Tryptophan + D-Glyceraldehyde 3-phosphate + H2O (R02722, EC 4.2.1.20). Catalysed by tryptophan synthase alpha chain: trpA (NCTC12151_01939); tryptophan synthase beta chain: trpB (NCTC12151_01938).

Reaction sequence 7:
(1) Glycerone phosphate <=> D-Glyceraldehyde 3-phosphate. D-Glyceraldehyde 3-phosphate <=> Glycerone phosphate (R01015, EC 5.3.1.1). Catalysed by triosephosphate isomerase (TIM): tpiA_1 (NCTC12151_00159).
(2) D-Glyceraldehyde 3-phosphate <=> 3-Phospho-D-glyceroyl phosphate. D-Glyceraldehyde 3-phosphate + Orthophosphate + NAD+ <=> 3-Phospho-D-glyceroyl phosphate + NADH + H+ (R01061, EC 1.2.1.12). Catalysed by glyceraldehyde 3-phosphate dehydrogenase (phosphorylating): gapA (NCTC12151_01454).
(3) 3-Phospho-D-glyceroyl phosphate <=> 3-Phospho-D-glycerate. ATP + 3-Phospho-D-glycerate <=> ADP + 3-Phospho-D-glyceroyl phosphate (R01512, EC 2.7.2.3). Catalysed by phosphoglycerate kinase: pgk (NCTC12151_00535).
(4) 3-Phospho-D-glycerate <=> 2-Phospho-D-glycerate. 2-Phospho-D-glycerate <=> 3-Phospho-D-glycerate (R01518, EC 5.4.2.11, 5.4.2.12). Catalysed by 2,3-bisphosphoglycerate-dependent phosphoglycerate mutase: gpmA (NCTC12151_02167); 2,3-bisphosphoglycerate-independent phosphoglycerate mutase: gpmI (NCTC12151_00148); 2,3-bisphosphoglycerate-dependent phosphoglycerate mutase: cobC_2 (NCTC12151_02691).
(5) 2-Phospho-D-glycerate <=> Phosphoenolpyruvate. 2-Phospho-D-glycerate <=> Phosphoenolpyruvate + H2O (R00658, EC 4.2.1.11). Catalysed by enolase 1/2/3: eno (NCTC12151_02415).
(6) Phosphoenolpyruvate => Pyruvate. ATP + Pyruvate <=> ADP + Phosphoenolpyruvate (R00200, EC 2.7.1.40). Catalysed by pyruvate kinase: pykF (NCTC12151_01860), pykA (NCTC12151_01983).

Reaction sequence 8:
(1) L-Glutamate => N-Acetyl-L-glutamate. Acetyl-CoA + L-Glutamate <=> CoA + N-Acetyl-L-glutamate (R00259, EC 2.3.1.1). Catalysed by amino-acid N-acetyltransferase: argA (NCTC12151_00680).
(2) N-Acetyl-L-glutamate => N-Acetyl-L-glutamate 5-phosphate. ATP + N-Acetyl-L-glutamate <=> ADP + N-Acetyl-L-glutamate 5-phosphate (R02649, EC 2.7.2.8). Catalysed by acetylglutamate kinase: argB (NCTC12151_00117).
(3) N-Acetyl-L-glutamate 5-phosphate => N-Acetyl-L-glutamate 5-semialdehyde. N-Acetyl-L-glutamate 5-semialdehyde + Orthophosphate + NADP+ <=> N-Acetyl-L-glutamate 5-phosphate + NADPH + H+ (R03443, EC 1.2.1.38). Catalysed by N-acetyl-gamma-glutamyl-phosphate reductase: argC (NCTC12151_00116).
(4) N-Acetyl-L-glutamate 5-semialdehyde => N-Acetylornithine. N-Acetylornithine + 2-Oxoglutarate <=> N-Acetyl-L-glutamate 5-semialdehyde + L-Glutamate (R02283, EC 2.6.1.11). Catalysed by acetylornithine/N-succinyldiaminopimelate aminotransferase: argD.
(5) N-Acetylornithine => L-Ornithine. N-Acetylornithine + H2O <=> Acetate + L-Ornithine (R00669, EC 3.5.1.16). Catalysed by acetylornithine deacetylase: argE_1 (NCTC12151_00115).

Reaction sequence 9:
(1) D-Fructose 6-phosphate + D-Glyceraldehyde 3-phosphate <=> D-Erythrose 4-phosphate + D-Xylulose 5-phosphate (R01067, EC 2.2.1.1). Catalysed by transketolase: tktB (NCTC12151_00258), dxs_1 (NCTC12151_00259), tktA_1 (NCTC12151_00534), tktA_2 (NCTC12151_02849).
(2) D-Erythrose 4-phosphate + D-Fructose 6-phosphate <=> Sedoheptulose 7-phosphate + D-Glyceraldehyde 3-phosphate. Sedoheptulose 7-phosphate + D-Glyceraldehyde 3-phosphate <=> D-Erythrose 4-phosphate + D-Fructose 6-phosphate (R08575, EC 2.2.1.2). Catalysed by transaldolase: talB (NCTC12151_02682), talA (NCTC12151_02848).
(3) Sedoheptulose 7-phosphate + D-Glyceraldehyde 3-phosphate <=> D-Ribose 5-phosphate + D-Xylulose 5-phosphate (R01641, EC 2.2.1.1). Catalysed by transketolase: tktB, dxs_1, tktA_1, tktA_2.
(4) D-Xylulose 5-phosphate <=> D-Ribulose 5-phosphate. D-Ribulose 5-phosphate <=> D-Xylulose 5-phosphate (R01529, EC 5.1.3.1). Catalysed by ribulose-phosphate 3-epimerase: rpe (NCTC12151_00271).
(5) D-Ribulose 5-phosphate <=> D-Ribose 5-phosphate. D-Ribose 5-phosphate <=> D-Ribulose 5-phosphate (R01056, EC 5.3.1.6). Catalysed by ribose 5-phosphate isomerase A: rpiA_2 (NCTC12151_00545); ribose 5-phosphate isomerase B: rpiB (NCTC12151_02847).

Reaction sequence 10:
(1) 3-Phospho-D-glycerate <=> 3-Phosphonooxypyruvate. 3-Phospho-D-glycerate + NAD+ <=> 3-Phosphonooxypyruvate + NADH + H+ (R01513, EC 1.1.1.95). Catalysed by D-3-phosphoglycerate dehydrogenase / 2-oxoglutarate reductase: serA_1 (NCTC12151_00546), serA_3 (NCTC12151_00797), serA_4 (NCTC12151_00949).
(2) 3-Phosphonooxypyruvate <=> O-Phospho-L-serine. O-Phospho-L-serine + 2-Oxoglutarate <=> 3-Phosphonooxypyruvate + L-Glutamate (R04173, EC 2.6.1.52). Catalysed by phosphoserine aminotransferase: serC (NCTC12151_01418).
(3) O-Phospho-L-serine => L-Serine. O-Phospho-L-serine + H2O <=> L-Serine + Orthophosphate (R00582, EC 3.1.3.3). Catalysed by phosphoserine phosphatase: serB (NCTC12151_02718).

Reaction sequence 11:
(1) Chorismate <=> Prephenate (R01715, EC 5.4.99.5). Catalysed by chorismate mutase / prephenate dehydratase: pheA (NCTC12151_00954); chorismate mutase / prephenate dehydrogenase: tyrA (NCTC12151_00923).
(2) Prephenate => Phenylpyruvate. Prephenate <=> Phenylpyruvate + H2O + CO2 (R01373, EC 4.2.1.51, 4.2.1.91). Catalysed by cyclohexadienyl dehydratase: pheC (NCTC12151_00836); chorismate mutase / prephenate dehydratase: pheA.
(3) Phenylpyruvate => L-Phenylalanine. L-Phenylalanine + 2-Oxoglutarate <=> Phenylpyruvate + L-Glutamate (R00694, EC 2.6.1.1, 2.6.1.57, 2.6.1.9). Catalysed by aspartate aminotransferase: aspC (NCTC12151_01438); histidinol-phosphate aminotransferase: hisC2, hisC; aromatic-amino-acid transaminase: tyrB (NCTC12151_01602).

Reaction sequence 12:
(1) Chorismate => Prephenate. Reaction R01715 (pheA, tyrA), as in step 1 of reaction sequence 11.
(2) Prephenate => 3-(4-Hydroxyphenyl)pyruvate. Prephenate + NAD+ <=> 3-(4-Hydroxyphenyl)pyruvate + CO2 + NADH + H+ (R01728, EC 1.3.1.12). Catalysed by chorismate mutase / prephenate dehydrogenase: tyrA.
(3) 3-(4-Hydroxyphenyl)pyruvate => L-Tyrosine. L-Tyrosine + 2-Oxoglutarate <=> 3-(4-Hydroxyphenyl)pyruvate + L-Glutamate (R00734, EC 2.6.1.1, 2.6.1.57, 2.6.1.9). Catalysed by aspartate aminotransferase: aspC; histidinol-phosphate aminotransferase: hisC2, hisC; aromatic-amino-acid transaminase: tyrB.

Reaction sequence 13:
(1) Oxaloacetate + Acetyl-CoA => Citrate. Citrate + CoA <=> Acetyl-CoA + H2O + Oxaloacetate (R00351, EC 2.3.3.1). Catalysed by citrate synthase: gltA_1 (NCTC12151_02193).
(2) Citrate => Isocitrate. Citrate <=> cis-Aconitate + H2O (R01325, EC 4.2.1.3). Catalysed by aconitate hydratase 2 / 2-methylisocitrate dehydratase: acnB (NCTC12151_02584); aconitate hydratase A / 2-methylisocitrate dehydratase: acnA_1 (NCTC12151_02745), acnA_2 (NCTC12151_02746). Then: Isocitrate <=> cis-Aconitate + H2O (R01900, EC 4.2.1.3). Catalysed by aconitate hydratase 2 / 2-methylisocitrate dehydratase: acnB; aconitate hydratase A / 2-methylisocitrate dehydratase: acnA_1, acnA_2. Alternatively: Citrate <=> Isocitrate (R01324, EC 4.2.1.3). Catalysed by aconitate hydratase 2 / 2-methylisocitrate dehydratase: acnB; aconitate hydratase A / 2-methylisocitrate dehydratase: acnA_1, acnA_2.
(3) Isocitrate => 2-Oxoglutarate. Isocitrate + NADP+ <=> Oxalosuccinate + NADPH + H+ (R01899, EC 1.1.1.42). Catalysed by isocitrate dehydrogenase: icd (NCTC12151_01540). Then: Oxalosuccinate <=> 2-Oxoglutarate + CO2 (R00268, EC 1.1.1.42). Catalysed by isocitrate dehydrogenase: icd. Alternatively: Isocitrate + NADP+ <=> 2-Oxoglutarate + CO2 + NADPH + H+ (R00267, EC 1.1.1.42). Catalysed by isocitrate dehydrogenase: icd.

Reaction sequence 14:
(1) L-Glutamate => L-Glutamyl 5-phosphate. ATP + L-Glutamate <=> ADP + L-Glutamyl 5-phosphate (R00239, EC 2.7.2.11). Catalysed by glutamate 5-kinase: proB (NCTC12151_02399).
(2) L-Glutamyl 5-phosphate => L-Glutamate 5-semialdehyde. L-Glutamate 5-semialdehyde + Orthophosphate + NADP+ <=> L-Glutamyl 5-phosphate + NADPH + H+ (R03313, EC 1.2.1.41). Catalysed by glutamate-5-semialdehyde dehydrogenase: proA_4 (NCTC12151_02398).
(3) L-Glutamate 5-semialdehyde => (S)-1-Pyrroline-5-carboxylate. L-Glutamate 5-semialdehyde <=> (S)-1-Pyrroline-5-carboxylate + H2O (R03314). Non-enzymatic.
(4) (S)-1-Pyrroline-5-carboxylate => L-Proline. L-Proline + NADP+ <=> (S)-1-Pyrroline-5-carboxylate + NADPH + H+ (R01251, EC 1.5.1.2). Catalysed by pyrroline-5-carboxylate reductase: proC (NCTC12151_00517).

Reaction sequence 15:
(1) Carbamoyl phosphate + L-Ornithine => L-Citrulline. Carbamoyl phosphate + L-Ornithine <=> Orthophosphate + L-Citrulline (R01398, EC 2.1.3.3). Catalysed by ornithine carbamoyltransferase: argI (NCTC12151_00827).
(2) L-Citrulline + L-Aspartate => N-(L-Arginino)succinate. ATP + L-Citrulline + L-Aspartate <=> AMP + Diphosphate + N-(L-Arginino)succinate (R01954, EC 6.3.4.5). Catalysed by argininosuccinate synthase: argG (NCTC12151_03400).
(3) N-(L-Arginino)succinate => L-Arginine + Fumarate. N-(L-Arginino)succinate <=> Fumarate + L-Arginine (R01086, EC 4.3.2.1). Catalysed by argininosuccinate lyase: argH_1 (NCTC12151_00118), argH_2 (NCTC12151_00601), argH_3 (NCTC12151_02109).

Reaction sequence 16:
(1) L-Serine => O-Acetyl-L-serine. L-Serine + Acetyl-CoA <=> O-Acetyl-L-serine + CoA (R00586, EC 2.3.1.30). Catalysed by serine O-acetyltransferase: cysE (NCTC12151_00152).
(2) O-Acetyl-L-serine + Hydrogen sulfide => L-Cysteine. O-Acetyl-L-serine + Hydrogen sulfide <=> L-Cysteine + Acetate (R00897, EC 2.5.1.47). Catalysed by cysteine synthase: cysK_1 (NCTC12151_01022), cysK_2 (NCTC12151_01163).

Reaction sequence 17 (genes listed for only part of it):
(1) Pyruvate => (R)-2-Methylmalate. Reaction R07399. No gene is listed for this step.
(2) (R)-2-Methylmalate => 2-Methylmaleate. (R)-2-Methylmalate <=> 2-Methylmaleate + H2O (R03896, EC 4.2.1.35). Catalysed by 3-isopropylmalate/(R)-2-methylmalate dehydratase large subunit: leuC_1 (NCTC12151_02630), leuC1 (NCTC12151_03421); 3-isopropylmalate/(R)-2-methylmalate dehydratase small subunit: leuD1 (NCTC12151_02631), leuD (NCTC12151_03423).
(3) 2-Methylmaleate => D-erythro-3-Methylmalate. 2-Methylmaleate + H2O <=> D-erythro-3-Methylmalate (R03898, EC 4.2.1.35). Catalysed by 3-isopropylmalate/(R)-2-methylmalate dehydratase large subunit: leuC_1, leuC1; 3-isopropylmalate/(R)-2-methylmalate dehydratase small subunit: leuD1, leuD.
(4) D-erythro-3-Methylmalate => 2-Oxobutanoate. 2-Oxobutanoate + CO2 + NADH + H+ <=> D-erythro-3-Methylmalate + NAD+ (R00994, EC 1.1.1.85). Catalysed by 3-isopropylmalate dehydrogenase: leuB (NCTC12151_02629).

Reaction sequence 18 (genes listed for only part of it):
(1) L-Methionine => S-Adenosyl-L-methionine. Orthophosphate + Diphosphate + S-Adenosyl-L-methionine <=> ATP + L-Methionine + H2O (R00177, EC 2.5.1.6). Catalysed by S-adenosylmethionine synthetase: metK (NCTC12151_00528).
(2) S-Adenosyl-L-methionine => S-Adenosyl-L-homocysteine. Reaction R10404. No gene is listed for this step.
(3) S-Adenosyl-L-homocysteine => S-Ribosyl-L-homocysteine. S-Adenosyl-L-homocysteine + H2O <=> S-Ribosyl-L-homocysteine + Adenine (R00194, EC 3.2.2.9). Catalysed by adenosylhomocysteine nucleosidase: mtnN (NCTC12151_02572).
(4) S-Ribosyl-L-homocysteine => L-Homocysteine. S-Ribosyl-L-homocysteine <=> (S)-4,5-Dihydroxypentane-2,3-dione + L-Homocysteine (R01291, EC 4.4.1.21). Catalysed by S-ribosylhomocysteine lyase: luxS (NCTC12151_01059).
(5) L-Homocysteine => L-Cystathionine. Reaction R10305. No gene is listed for this step.
(6) L-Cystathionine => L-Cysteine. Reaction R01001. No gene is listed for this step.

Reaction sequence 19 (genes listed for only part of it):
(1) D-Ribulose 5-phosphate + Formaldehyde <=> D-arabino-Hex-3-ulose 6-phosphate. Reaction R05338. No gene is listed for this step.
(2) D-arabino-Hex-3-ulose 6-phosphate <=> D-Fructose 6-phosphate. Reaction R05339. No gene is listed for this step.
(3) D-Fructose 6-phosphate <=> D-Fructose 1,6-bisphosphate. ATP + D-Fructose 6-phosphate <=> ADP + D-Fructose 1,6-bisphosphate (R00756, EC 2.7.1.11). Catalysed by 6-phosphofructokinase 1: pfkA (NCTC12151_00158).
(4) D-Fructose 1,6-bisphosphate <=> D-Glyceraldehyde 3-phosphate. D-Fructose 1,6-bisphosphate <=> Glycerone phosphate + D-Glyceraldehyde 3-phosphate (R01068, EC 4.1.2.13). Catalysed by fructose-bisphosphate aldolase, class II: fbaA (NCTC12151_00536), kbaY (NCTC12151_00812).

Further reactions:
* N-Acetyl-L-citrulline => L-Citrulline. N-Acetyl-L-citrulline + H2O <=> Acetate + L-Citrulline (R09107, EC 3.5.1.16). Catalysed by acetylornithine deacetylase: argE_1.
* L-2-Amino-6-oxoheptanedioate => meso-2,6-Diaminoheptanedioate. meso-2,6-Diaminoheptanedioate + NADP+ + H2O <=> L-2-Amino-6-oxoheptanedioate + Ammonia + NADPH + H+ (R02755, EC 1.4.1.16). Catalysed by diaminopimelate dehydrogenase: ddh (NCTC12151_02519).
* L-Threonine => 2-Oxobutanoate. L-Threonine <=> 2-Oxobutanoate + Ammonia (R00996, EC 4.3.1.19). Catalysed by threonine dehydratase: ilvA_1 (NCTC12151_02073), psdht (NCTC12151_03450), ilvA_2 (NCTC12151_03605).
* O-Phospho-L-homoserine => L-Threonine. O-Phospho-L-homoserine + H2O <=> L-Threonine + Orthophosphate (R01466, EC 4.2.3.1). Catalysed by threonine synthase: thrC_1 (NCTC12151_02684), thrC_2 (NCTC12151_03098).
* Prephenate => L-Arogenate. Oxaloacetate + L-Arogenate <=> L-Aspartate + Prephenate (R01731, EC 2.6.1.57). Catalysed by aromatic-amino-acid transaminase: tyrB.
* L-Arogenate => L-Phenylalanine. L-Arogenate <=> L-Phenylalanine + H2O + CO2 (R00691, EC 4.2.1.51, 4.2.1.91). Catalysed by cyclohexadienyl dehydratase: pheC; chorismate mutase / prephenate dehydratase: pheA.
* D-Ribose 5-phosphate => 5-Phospho-alpha-D-ribose 1-diphosphate. ATP + D-Ribose 5-phosphate <=> AMP + 5-Phospho-alpha-D-ribose 1-diphosphate (R01049, EC 2.7.6.1). Catalysed by ribose-phosphate pyrophosphokinase: prs (NCTC12151_02043).
* 3-Methyl-2-oxobutanoic acid => alpha-Isopropylmalate. alpha-Isopropylmalate + CoA <=> Acetyl-CoA + 3-Methyl-2-oxobutanoic acid + H2O (R01213, EC 2.3.3.13). Catalysed by 2-isopropylmalate synthase: leuA (NCTC12151_02628).
* alpha-Isopropylmalate => (2R,3S)-3-Isopropylmalate. (2R,3S)-3-Isopropylmalate <=> alpha-Isopropylmalate (R10170, EC 4.2.1.33). Catalysed by 3-isopropylmalate/(R)-2-methylmalate dehydratase large subunit: leuC_1, leuC1; 3-isopropylmalate/(R)-2-methylmalate dehydratase small subunit: leuD1, leuD.
* (2R,3S)-3-Isopropylmalate => 4-Methyl-2-oxopentanoate. (2R,3S)-3-Isopropylmalate + NAD+ <=> 4-Methyl-2-oxopentanoate + CO2 + NADH + H+ (R10052, EC 1.1.1.85). Catalysed by 3-isopropylmalate dehydrogenase: leuB.
* L-Aspartate <=> Oxaloacetate. L-Aspartate + 2-Oxoglutarate <=> Oxaloacetate + L-Glutamate (R00355, EC 2.6.1.1). Catalysed by aspartate aminotransferase: aspC.
* L-Aspartate => L-Asparagine. ATP + L-Aspartate + Ammonia <=> AMP + Diphosphate + L-Asparagine (R00483, EC 6.3.1.1). Catalysed by aspartate--ammonia ligase: asnA (NCTC12151_03624).
* L-Aspartate => L-Asparagine. ATP + L-Aspartate + L-Glutamine + H2O <=> AMP + Diphosphate + L-Asparagine + L-Glutamate (R00578, EC 6.3.5.4). Catalysed by asparagine synthase (glutamine-hydrolysing): asnB (NCTC12151_02221).
* L-Glutamate => L-Glutamine. ATP + L-Glutamate + Ammonia <=> ADP + Orthophosphate + L-Glutamine (R00253, EC 6.3.1.2). Catalysed by glutamine synthetase: glnA (NCTC12151_00042).
* L-Glutamine => L-Glutamate. 2 L-Glutamate + NADP+ <=> L-Glutamine + 2-Oxoglutarate + NADPH + H+ (R00114, EC 1.4.1.13). Catalysed by glutamate synthase (NADPH) large chain: gltB (NCTC12151_02900); glutamate synthase (NADPH) small chain: gltD_2 (NCTC12151_02901).
* L-Threonine <=> Glycine. L-Threonine <=> Glycine + Acetaldehyde (R00751, EC 4.1.2.48). Catalysed by threonine aldolase: ltaE (NCTC12151_01715).
* Glycine <=> L-Serine. 5,10-Methylenetetrahydrofolate + Glycine + H2O <=> Tetrahydrofolate + L-Serine (R00945, EC 2.1.2.1). Catalysed by glycine hydroxymethyltransferase: glyA (NCTC12151_00856).
* L-Serine => Pyruvate. L-Serine <=> Pyruvate + Ammonia (R00220, EC 4.3.1.17, 4.3.1.19). Catalysed by L-serine dehydratase: sdaA_1 (NCTC12151_00647), sdaA_2 (NCTC12151_01885); threonine dehydratase: ilvA_1, psdht, ilvA_2.
* 2-Oxoglutarate <=> L-Glutamate. L-Alanine + 2-Oxoglutarate <=> Pyruvate + L-Glutamate (R00258, EC 2.6.1.2). Catalysed by alanine-synthesizing transaminase: NCTC12151_01242.
* (S)-1-Pyrroline-5-carboxylate => L-Proline. L-Proline + NAD+ <=> (S)-1-Pyrroline-5-carboxylate + NADH + H+ (R01248, EC 1.5.1.2). Catalysed by pyrroline-5-carboxylate reductase: proC.
* O-Phospho-L-serine => L-Cysteine. O-Phospho-L-serine + Hydrogen sulfide <=> L-Cysteine + Orthophosphate (R07274, EC 2.5.1.47). Catalysed by cysteine synthase: cysK_1, cysK_2.
* O-Acetyl-L-serine => S-Sulfo-L-cysteine. O-Acetyl-L-serine + Thiosulfate <=> S-Sulfo-L-cysteine + Acetate (R03132, EC 2.5.1.144). Catalysed by S-sulfo-L-cysteine synthase (O-acetyl-L-serine-dependent): cysM (NCTC12151_01012).
* L-Histidinol => L-Histidine. L-Histidinol + 2 NAD+ + H2O <=> L-Histidine + 2 NADH + 2 H+ (R01158, EC 1.1.1.23). Catalysed by histidinol dehydrogenase: hisD.
* L-Leucine <=> 4-Methyl-2-oxopentanoate. L-Leucine + 2-Oxoglutarate <=> 4-Methyl-2-oxopentanoate + L-Glutamate (R01090, EC 2.6.1.42). Catalysed by branched-chain amino acid aminotransferase: ilvE.

The pathway described above: Biosynthesis of amino acids - Leminorella richardii
KEGG pathway lri01230
Class: Pathway map

This map presents a modular architecture of the biosynthesis pathways of twenty amino acids, which may be viewed as consisting of the core part and its extensions. The core part is the KEGG module for conversion of three-carbon compounds from glyceraldehyde-3P to pyruvate, together with the pathways around serine and glycine. This KEGG module is the most conserved one in the KEGG MODULE database and is found in almost all the completely sequenced genomes. The extensions are the pathways containing the reaction modules RM001, RM033, RM032, and RM002 for biosynthesis of branched-chain amino acids (left) and basic amino acids (bottom), and the pathways for biosynthesis of histidine and aromatic amino acids (top right). It is interesting to note that the so-called essential amino acids that cannot be synthesized in human and other organisms generally appear in these extensions. Furthermore, the bottom extension of basic amino acids appears to be most divergent containing multiple pathways for lysine biosynthesis and multiple gene sets for arginine biosynthesis.

Modules complete in this genome:
* Lysine biosynthesis, DAP dehydrogenase pathway, aspartate => lysine (M00526)
* Valine/isoleucine biosynthesis, pyruvate => valine / 2-oxobutanoate => isoleucine (M00019)
* Serine biosynthesis, glycerate-3P => serine (M00020)
* Cysteine biosynthesis, serine => cysteine (M00021)
* Shikimate pathway, phosphoenolpyruvate + erythrose-4P => chorismate (M00022)
* Tryptophan biosynthesis, chorismate => tryptophan (M00023)
* Phenylalanine biosynthesis, chorismate => phenylpyruvate => phenylalanine (M00024)
* Tyrosine biosynthesis, chorismate => HPP => tyrosine (M00025)
* Histidine biosynthesis, PRPP => histidine (M00026)
* Ornithine biosynthesis, glutamate => ornithine (M00028)
* Citrate cycle, first carbon oxidation, oxaloacetate => 2-oxoglutarate (M00010)
* Glycolysis, core module involving three-carbon compounds (M00002)
* PRPP biosynthesis, ribose-5P => PRPP (M00005)
* Pentose phosphate pathway, non-oxidative phase, fructose-6P => ribose-5P (M00007)
* Proline biosynthesis, glutamate => proline (M00015)
* Lysine biosynthesis, succinyl-DAP pathway, aspartate => lysine (M00016)
* Methionine biosynthesis, aspartate => homoserine => methionine (M00017)
* Threonine biosynthesis, aspartate => homoserine => threonine (M00018)
* Isoleucine biosynthesis, threonine => 2-oxobutanoate => isoleucine (M00570)
* Leucine biosynthesis, 2-oxoisovalerate => 2-oxoisocaproate (M00432)
* Arginine biosynthesis, ornithine => arginine (M00844)
